One subsystem of model (rangel10/tesis-repo), a genome-scale metabolic model of Saccharomyces cerevisiae S288C: 33 reactions and 25 genes.

- 4 Guanidinobutanamide + H2O -> 4 Guanidinobutanoate + Ammonium in the cytosol. GUANIDINOBUTANAMIDE-NH3-RXN (EC 3.5.1.4), encoded by HER2 [YMR293C] or AMD2 [YDR242W].
- 2 ATP + L-Glutamine + H2O + Bicarbonate -> 2 ADP + Carbamoyl phosphate + L-Glutamate + 2 H+ + Phosphate in the cytosol. Carbamoyl-phosphate synthase (glutamine-hydrolysing) (EC 6.3.5.5), encoded by (CPA2 [YJR109C] and CPA1 [YOR303W]) or URA2 [YJL130C].
- Carbamoyl phosphate + Ornithine -> L-Citrulline + H+ + Phosphate in the cytosol. Ornithine carbamoyltransferase (EC 2.1.3.3), encoded by ARG3 [YJL088W].
- L-Aspartate + L-Citrulline + ATP <-> AMP + N(omega)-(L-Arginino)succinate + H+ + Diphosphate in the cytosol. Argininosuccinate synthase (EC 6.3.4.5), encoded by ARG1 [YOL058W].
- N(omega)-(L-Arginino)succinate <-> L-Arginine + Fumarate in the cytosol. Argininosuccinate lyase (EC 4.3.2.1), encoded by ARG4 [YHR018C].
- L-Arginine + H2O -> Ornithine + Urea in the cytosol. Arginase (EC 3.5.3.1), encoded by CAR1 [YPL111W].
- H+ + Ornithine -> CO2 + Putrescine in the cytosol. Ornithine Decarboxylase (EC 4.1.1.17), encoded by SPE1 [YKL184W].
- S-Adenosylmethioninamine + Putrescine -> 5-Methylthioadenosine + H+ + Spermidine in the cytosol. Spermidine synthase (EC 2.5.1.16), encoded by SPE3 [YPR069C].
- H2O [cytosol] + Spermidine [cytosol] + Ubiquinone 6 [mitochondrion] -> 1 3 Diaminopropane [cytosol] + 4-Aminobutanal [cytosol] + Ubiquinol 6 [mitochondrion]. Deoxyhypusine synthase  cytosolicmitochondrial, encoded by DYS1 [YHR068W].
- S-Adenosylmethioninamine + Spermidine -> 5-Methylthioadenosine + H+ + Spermine in the cytosol. Spermine synthase (EC 2.5.1.16, 2.5.1.22), encoded by SPE4 [YLR146C].
- 2-Oxoglutarate + Ornithine -> L-Glutamate 5-semialdehyde + L-Glutamate in the cytosol. Ornithine transaminase (EC 2.6.1.13), encoded by CAR2 [YLR438W].
- L-Glutamate 5-semialdehyde <-> 1-Pyrroline-5-carboxylate + H2O + H+ in the cytosol. L-glutamate 5-semialdehyde dehydratase (spontaneous), no gene assigned.
- 1-Pyrroline-5-carboxylate + 2 H+ + NADPH -> NADP+ + L-Proline in the cytosol. Pyrroline-5-carboxylate reductase (EC 1.5.1.2), encoded by PRO3 [YER023W].
- ATP + L-Glutamate -> ADP + L-Glutamate 5-phosphate in the cytosol. Glutamate 5-kinase (EC 2.7.2.11), encoded by PRO1 [YDR300C].
- L-Glutamate 5-phosphate + H+ + NADPH -> L-Glutamate 5-semialdehyde + NADP+ + Phosphate in the cytosol. Glutamate-5-semialdehyde dehydrogenase (EC 1.2.1.41), encoded by PRO2 [YOR323C].
- L-Glutamate 5-phosphate + H+ + NADH -> L-Glutamate 5-semialdehyde + NAD+ + Phosphate in the cytosol. Glutamate 5 semialdehyde dehydrogenase (EC 1.2.1.41), encoded by PRO2 [YOR323C].
- 2-Oxoglutarate + L erythro 4 Hydroxyglutamate -> 4 Hydroxy 2 oxoglutarate + L-Glutamate in the cytosol. L erythro 4 Hydroxyglutamate2 oxoglutarate aminotransferase (EC 2.6.1.23), encoded by AAT2 [YLR027C].
- 2-Oxoglutarate + L erythro 4 Hydroxyglutamate -> 4 Hydroxy 2 oxoglutarate + L-Glutamate in the peroxisome. L erythro 4 Hydroxyglutamate2 oxoglutarate aminotransferase  peroxisomal (EC 2.6.1.23), encoded by AAT2 [YLR027C].
- L-Glutamate 5-semialdehyde <-> 1-Pyrroline-5-carboxylate + H2O + H+ in the mitochondrion. L glutamate 5 semialdehyde dehydratase  reversible  mitochondrial, no gene assigned.
- L 1 Pyrroline 3 hydroxy 5 carboxylate + 2 H+ + NADH -> Trans 4 Hydroxy L proline + NAD+ in the cytosol. L hydroxyproline reductase  NAD (EC 1.5.1.12, 1.5.1.2), encoded by PRO3 [YER023W].
- L 1 Pyrroline 3 hydroxy 5 carboxylate + 2 H+ + NADPH -> Trans 4 Hydroxy L proline + NADP+ in the cytosol. L hydroxyproline reductase  NADP (EC 1.5.1.12, 1.5.1.2), encoded by PRO3 [YER023W].
- Trans 4 Hydroxy L proline + NAD+ -> L 1 Pyrroline 3 hydroxy 5 carboxylate + 2 H+ + NADH in the mitochondrion. L hydroxyproline dehydrogenase  NAD   mitochondrial (EC 1.5.1.12, 1.5.1.2), encoded by PUT2 [YHR037W].
- L 1 Pyrroline 3 hydroxy 5 carboxylate + 2 H2O + NAD+ -> L erythro 4 Hydroxyglutamate + H+ + NADH in the mitochondrion. L 1 pyrroline 3 hydroxy 5 carboxylate dehydrogenase (EC 1.2.1.88, 1.5.1, 1.5.1.12), encoded by PUT2 [YHR037W].
- L 4 Hydroxyglutamate semialdehyde + H2O + NAD+ <-> L erythro 4 Hydroxyglutamate + 2 H+ + NADH in the mitochondrion. L 4 hydroxyglutamate semialdehyde dehydrogenase  mitochondrial (EC 1.2.1, 1.2.1.88), encoded by PUT2 [YHR037W].
- 2-Oxoglutarate + L erythro 4 Hydroxyglutamate -> 4 Hydroxy 2 oxoglutarate + L-Glutamate in the mitochondrion. L erythro 4 Hydroxyglutamate2 oxoglutarate aminotransferase  mitochondrial (EC 2.6.1.23), encoded by AAT1 [YKL106W].
- Acetyl-CoA + L-Glutamate -> N-Acetyl-L-glutamate + CoA + H+ in the mitochondrion. N acteylglutamate synthase  mitochondrial (EC 2.3.1.1), encoded by ARG7 [YMR062C] or ARG2 [YJL071W].
- N-Acetyl-L-glutamate + ATP -> ADP + N-Acetyl-L-glutamyl 5-phosphate in the mitochondrion. Acetylglutamate kinase  mitochondrial (EC 2.7.2.8), encoded by ARG56 [YER069W].
- N-Acetyl-L-glutamyl 5-phosphate + H+ + NADPH -> N-Acetyl-L-glutamate 5-semialdehyde + NADP+ + Phosphate in the mitochondrion. N acetyl g glutamyl phosphate reductase  irreversible  mitochondrial (EC 1.2.1.38), encoded by ARG56 [YER069W].
- N-Acetyl-L-glutamate 5-semialdehyde + L-Glutamate -> N2-Acetyl-L-ornithine + 2-Oxoglutarate in the mitochondrion. Acteylornithine transaminase  irreversible  mitochondrial (EC 2.6.1.11), encoded by ARG8 [YOL140W].
- N2-Acetyl-L-ornithine + L-Glutamate -> N-Acetyl-L-glutamate + Ornithine in the mitochondrion. Ornithine transacetylase  irreversible  mitochondrial (EC 2.3.1.35), encoded by ARG7 [YMR062C].
- L 1 Pyrroline 3 hydroxy 5 carboxylate + H2O + H+ <-> L 4 Hydroxyglutamate semialdehyde in the mitochondrion. L 1 Pyrroline 3 hydroxy 5 carboxylate spontaneous conversion to L 4 Hydroxyglutamate semialdehyde  mitochondrial, no gene assigned.
- Trans 4 Hydroxy L proline + NADP+ -> L 1 Pyrroline 3 hydroxy 5 carboxylate + 2 H+ + NADPH in the mitochondrion. L hydroxyproline dehydrogenase  NADP   mitochondrial (EC 1.5.1.12, 1.5.1.2), encoded by PUT2 [YHR037W].
- NAD+ + L-Proline -> 1-Pyrroline-5-carboxylate + 2 H+ + NADH in the mitochondrion. Proline oxidase  NAD   mitochondrial (EC 1.5.1.2, 1.5.99.8), encoded by PUT1 [YLR142W].

Subsystem: Arginine and Proline Metabolism